One subsystem of Model Exported from COBRA Toolbox (emilpaulitz/PCM), a genome-scale metabolic model of an organism or community that the file does not name: 5 reactions and 2 genes.

- Malate + Nicotinamide adenine dinucleotide + 0.00206286 prot_G00721 -> Nicotinamide adenine dinucleotide - reduced + Oxaloacetate + H+, proton in the chloroplast. (S)-malate:NAD+ oxidoreductase (EC 1.1.1.37), encoded by ATYo_0_3G42890.
- Nicotinamide adenine dinucleotide - reduced + Oxaloacetate + H+, proton + 0.0021426 prot_G00721 -> Malate + Nicotinamide adenine dinucleotide in the chloroplast. (S)-malate:NAD+ oxidoreductase (reversible) (EC 1.1.1.37), encoded by ATYo_0_3G42890.
- H2O, water + [FA0705] CoA 2:0 [Acetyl coenzyme A] + Oxaloacetate + 0.447846 prot_standard -> H+, proton + Citrate + Coenzyme A in the chloroplast. acetyl-CoA:oxaloacetate C-acetyltransferase (thioester-hydrolysing) (EC 2.3.3.1, 2.3.3.3, 2.3.3.5, 2.3.3.16), no gene assigned.
- Citrate + 4.73255 prot_G00460 -> H2O, water + cis-Aconitate in the chloroplast. citrate hydro-lyase (cis-aconitate-forming) (EC 4.2.1.3), encoded by ATYo_0_2G13530.
- H2O, water + cis-Aconitate + 4.82356 prot_G00460 -> Citrate in the chloroplast. citrate hydro-lyase (cis-aconitate-forming) (reversible) (EC 4.2.1.3), encoded by ATYo_0_2G13530.

Subsystem: MetaCyc:glyoxylate cycle